# Phosphatidylcholine Biosynthesis PC(18:1(9Z)/18:2(9Z,12Z)) (SMP0080613, PW081629)

Organism: Bos taurus
Category: Metabolite Pathway / Metabolic
Propagated by homology from SMP0014427

## Summary
Phosphatidylcholines (PC) are a class of phospholipids that incorporate a phosphocholine headgroup into a diacylglycerol backbone. They are the most abundant phospholipid in eukaryotic cell membranes and has both structural and signalling roles. In eukaryotes, there exist two phosphatidylcholine biosynthesis pathways: the Kennedy pathway and the methylation pathway. The Kennedy pathway begins with the direct phosphorylation of free choline into phosphocholine followed by conversion into CDP-choline and subsequently phosphatidylcholine. It is the major synthesis route in animals. The methylation pathway involves the 3 successive methylations of phosphatidylethanolamine to form phosphatidylcholine. The first reaction of the Kennedy pathway involves the cytosol-localized enzyme choline/ethanolamine kinase catalyzing the conversion of choline into phosphocholine. Second, choline-phosphate cytidylyltransferase, localized to the endoplasmic reticulum membrane, catalyzes the conversion of phosphocholine to CDP-choline. Last, choline/ethanolaminephosphotransferase catalyzes phosphatidylcholine biosynthesis from CDP-choline. It requires either magnesium or manganese ions as cofactors. A parallel Kennedy pathway forms phosphatidylethanolamine from ethanolamine - the only difference being a different enzyme, ethanolamine-phosphate cytidylyltransferase, catalyzing the second step. Phosphatidylethanolamine is also synthesized from phosphatidylserine in the mitochondrial membrane by phosphatidylserine decarboxylase. Phosphatidylethanolamine funnels into the methylation pathway in which phosphatidylethanolamine N-methyltransferase (PEMT) then catalyzes three sequential N-methylation steps to convert phosphatidylethanolamine to phosphatidylcholine. PEMT uses S-adenosyl-L-methionine as a methyl donor.

## Proteins
Phosphatidylethanolamine N-methyltransferase (PEMT, Q7YRH6); Phosphatidylserine decarboxylase proenzyme, mitochondrial (PISD, Q58DH2); Ethanolamine-phosphate cytidylyltransferase (PCYT2, Q5EA75); Choline kinase alpha (CHKA, F1MI39); Ethanolaminephosphotransferase 1 (SELENOI, Q17QM4)

## Metabolites
Adenosine diphosphate; Adenosine triphosphate; CDP-Choline; CDP-Ethanolamine; Carbon dioxide; Choline; Cytidine monophosphate; Cytidine triphosphate; DG(18:1(9Z)/18:2(9Z,12Z)/0:0); Ethanolamine; Hydrogen Ion; O-Phosphoethanolamine; PC(18:1(9Z)/18:2(9Z,12Z)); PE(18:1(9Z)/18:2(9Z,12Z)); PE-NMe(18:1(9Z)/18:2(9Z,12Z)); PE-NMe2(18:1(9Z)/18:2(9Z,12Z)); PS(18:1(9Z)/18:2(9Z,12Z)); Phosphorylcholine; Pyrophosphate; S-Adenosylhomocysteine; S-Adenosylmethionine

## Steps
1. PS(18:1(9Z)/18:2(9Z,12Z)) => Carbon dioxide + PE(18:1(9Z)/18:2(9Z,12Z)); enzyme: Phosphatidylserine decarboxylase proenzyme, mitochondrial (PISD)
2. Transport: PE(18:1(9Z)/18:2(9Z,12Z)) [Mitochondrial Inner Membrane] => PE(18:1(9Z)/18:2(9Z,12Z)) [Mitochondrial membrane]
3. Transport: PE(18:1(9Z)/18:2(9Z,12Z)) [Endoplasmic Reticulum Membrane] => PE(18:1(9Z)/18:2(9Z,12Z)) [Mitochondrial membrane]
4. PE(18:1(9Z)/18:2(9Z,12Z)) + S-Adenosylmethionine => S-Adenosylhomocysteine + PE-NMe(18:1(9Z)/18:2(9Z,12Z)); enzyme: Phosphatidylethanolamine N-methyltransferase (PEMT)
5. PE-NMe(18:1(9Z)/18:2(9Z,12Z)) + S-Adenosylmethionine => S-Adenosylhomocysteine + PE-NMe2(18:1(9Z)/18:2(9Z,12Z)); enzyme: Phosphatidylethanolamine N-methyltransferase (PEMT); EC 2.1.1.71
6. S-Adenosylmethionine + PE-NMe2(18:1(9Z)/18:2(9Z,12Z)) => S-Adenosylhomocysteine + PC(18:1(9Z)/18:2(9Z,12Z)); enzyme: Phosphatidylethanolamine N-methyltransferase (PEMT); EC 2.1.1.71
7. Transport: PC(18:1(9Z)/18:2(9Z,12Z)) [Endoplasmic Reticulum Membrane] => PC(18:1(9Z)/18:2(9Z,12Z)) [Mitochondrial membrane]
8. Ethanolamine + Adenosine triphosphate => Adenosine diphosphate + Hydrogen Ion + O-Phosphoethanolamine; enzyme: Choline kinase alpha (CHKA); EC 2.7.1.82
9. Cytidine triphosphate + O-Phosphoethanolamine => CDP-Ethanolamine + Pyrophosphate; enzyme: Ethanolamine-phosphate cytidylyltransferase (PCYT2); EC 2.7.7.14
10. CDP-Ethanolamine + DG(18:1(9Z)/18:2(9Z,12Z)/0:0) => Cytidine monophosphate + PE(18:1(9Z)/18:2(9Z,12Z)); enzyme: Ethanolaminephosphotransferase 1 (SELENOI)
11. Choline + Adenosine triphosphate => Adenosine diphosphate + Phosphorylcholine; enzyme: Choline kinase alpha (CHKA)
12. Cytidine triphosphate + Phosphorylcholine => CDP-Choline + Pyrophosphate; enzyme: Ethanolamine-phosphate cytidylyltransferase (PCYT2); EC 2.7.7.15
13. DG(18:1(9Z)/18:2(9Z,12Z)/0:0) + CDP-Choline => Cytidine monophosphate + PC(18:1(9Z)/18:2(9Z,12Z)) + Hydrogen Ion; enzyme: Ethanolaminephosphotransferase 1 (SELENOI)

## References
PMID 16305752, PMID 19393038, PMID 6859873